One subsystem of AUG15_reduced_model_CF_ZeLa_P4_Bio144 (LewisLabUCSD/iCHO3K), a genome-scale metabolic model of an organism or community that the file does not name: 1194 reactions and 119 genes (part 1 of 7).

- (s)-3-hydroxydecanoyl-coa <-> h2o + trans-dec-2-enoyl-coa in the mitochondrion. 3-hydroxyacyl-CoA dehydratase (n-C10:0), encoded by Ehhadh or Echs1.
- NADP+ + decanoyl-coa (n-c10:0coa) <-> H+ + NADPH + trans-dec-2-enoyl-coa in the mitochondrion. Trans-Dec-2-Enoyl Coenzyme A Reductase, encoded by Pecr or Mecr.
- h2o + 2-trans-7-cis-decadienoyl-coa <-> (S)-3-hydroxy-(7Z)-decanoyl-CoA in the mitochondrion. 3-hydroxyacyl-CoA dehydratase (n-3,C10:2), encoded by Hadha.
- NAD+ + (S)-3-hydroxy-(7Z)-decanoyl-CoA -> H+ + NADH + (S)-3-oxo-(7Z)-decanoyl-CoA in the mitochondrion. 3-hydroxyacyl-CoA dehydrogenase (n-3,C10:2), encoded by Hadha.
- CoA + (S)-3-oxo-(7Z)-decanoyl-CoA -> acetyl-coa + 5-octenoyl coenzyme a in the mitochondrion. acetyl-CoA C-acyltransferase (n-3,C10:2), encoded by Acaa2 or Hadhb.
- CoA + 3-oxomyrist-7-enoyl coenzyme a <-> acetyl-coa + (5z)-dodecenoyl-coa in the mitochondrion. acetyl-CoA C-acyltransferase (n-7,C14:1), encoded by Acaa2 or Hadhb.
- CoA + 3-ketopalmitoleoyl-CoA <-> acetyl-coa + cis-7-tetradecenoyl-CoA in the mitochondrion. acetyl-CoA C-acyltransferase (n-9,C18:1), encoded by Acaa2 or Hadhb.
- acetyl-coa + 4z,7z,10z-hexadecatrienoyl coenzyme a <-> CoA + 3-oxo-(6Z,9Z,12Z,15Z)-ocatadecatetraenoyl-CoA in the mitochondrion. Acetyl Coenzyme A C-Acyltransferase, encoded by Acaa2.
- CoA + 3-oxo-(6Z,9Z,12Z,15Z)-ocatadecatetraenoyl-CoA -> acetyl-coa + 4z,7z,10z-hexadecatrienoyl coenzyme a in the mitochondrion. acetyl-CoA C-acyltransferase (n-6,C18:3), encoded by Acaa2 or Hadhb.
- FAD + 4z,7z,10z-hexadecatrienoyl coenzyme a -> FADH2 + (2Z,4Z,7Z,10Z)-hexadecatetraenoyl-CoA in the mitochondrion. acyl-CoA dehydrogenase (n-6,C16:3), encoded by Acadl or Acadvl or Acad9.
- H+ + NADPH + (2Z,4Z,7Z,10Z)-hexadecatetraenoyl-CoA <-> NADP+ + 3z,7z,10z-hexadecatrienoyl coenzyme a in the mitochondrion. 2,4 Dienoyl-CoA reductase (n-6,C16:3), encoded by Decr1.
- trans,cis,cis-2,7,10-hexadecatrienoyl-coa <-> 3z,7z,10z-hexadecatrienoyl coenzyme a in the mitochondrion. Dodecenoyl-CoA isomerase (n-6,C16:3), encoded by Eci2 or Eci1.
- H+ + NADPH + (2E,4Z,7Z,10Z)-hexadecatetraenoyl-CoA <-> NADP+ + 3z,7z,10z-hexadecatrienoyl coenzyme a in the mitochondrion. 2, 4-Dienoyl Coenzyme A Reductase (NADPH), encoded by Decr1 or Decr2.
- H+ + NADPH + (2Z,4Z,7Z,10Z)-hexadecatetraenoyl-CoA -> NADP+ + 3,7,10-hexadecatrienoyl coenzyme a in the mitochondrion. Fatty Acid Beta Oxidation (C16:4->C16:3), Mitochondrial, encoded by Decr1.
- 3,7,10-hexadecatrienoyl coenzyme a -> 2,7,10-hexadecatrienoyl coenzyme a in the mitochondrion. Isomerization (C16:3), Mitochondrial, encoded by Eci1.
- h2o + CoA + NAD+ + 2,7,10-hexadecatrienoyl coenzyme a -> acetyl-coa + H+ + NADH + cis,cis-myristo-5,8-dienoyl coenzyme a in the mitochondrion. Fatty Acid Beta Oxidation (C16:3->C14:2), Mitochondrial, encoded by Hadha and Hadhb.
- CoA + 3-oxo-cis-8-tetradecenoyl coenzyme a <-> acetyl-coa + cis-6-dodecenoyl coenzyme a in the mitochondrion. Acetyl Coenzyme A C-Acyltransferase, encoded by Acaa2 or Hadhb or Scp2.
- o2 + cis-6-dodecenoyl coenzyme a -> hydrogen peroxide + (2-trans,6-cis)-dodeca-2,6-dienoyl-CoA in the mitochondrion. Acyl Coenzyme A Oxidase, encoded by Acox1.
- (2-trans,6-cis)-dodeca-2,6-dienoyl-CoA <-> cis,cis-3,6-dodecadienoyl coenzyme a in the mitochondrion. Dodecenoyl-CoA isomerase (n-6,C14:2), encoded by Eci2 or Eci1.
- h2o + CoA + NAD+ + cis,cis-3,6-dodecadienoyl coenzyme a -> acetyl-coa + H+ + NADH + 4-cis-decenoyl-coa (c10:1 fatty acyl-coa, derived from c18:2) in the mitochondrion. Beta oxidation of long chain fatty acid, encoded by (Eci1 or LOC100773350) and (Echs1 or Hadh) and Hadha and (Acaa2 or Hadhb).
- CoA + 3-oxo-4(r),8-dimethyl-nonanoyl-coa <-> acetyl-coa + 2(r),6-dimethyl-heptanoyl coenzyme a in the mitochondrion. Acetyl Coenzyme A C-Acyltransferase, encoded by Acaa2 or Hadhb or Scp2.
- 2(s),6-dimethyl-heptanoyl coenzyme a <-> 2(r),6-dimethyl-heptanoyl coenzyme a in the mitochondrion. Alpha-Methylacyl Coenzyme A Racemase, encoded by LOC100758278.
- CoA + 3-oxo-4-methyl-pentanoyl coenzyme a <-> acetyl-coa + isobutyryl-coa in the mitochondrion. Acetyl Coenzyme A C-Acyltransferase, encoded by Acaa2 or Hadhb or Scp2.
- h2o + CoA + NAD+ + NADPH + FAD + 4-cis-decenoyl-coa (c10:1 fatty acyl-coa, derived from c18:2) -> acetyl-coa + NADH + NADP+ + FADH2 + octanoyl-coa (n-c8:0coa) in the mitochondrion. Beta oxidation of fatty acid, encoded by Acadm or Acadl or (Acadvl and Hadha and Hadhb and Decr1 and Eci1) or LOC100773350 or Eci2.
- H+ + NADPH + (2e)-octenoyl coenzyme a <-> NADP+ + octanoyl-coa (n-c8:0coa) in the mitochondrion. Trans-2-enoyl-CoA reductase (NADPH) (C8:0) (EC 1.3.1.38, 1.3.1.8), encoded by Mecr.
- h2o + octanoyl-coa (n-c8:0coa) -> CoA + H+ + octanoate (n-c8:0) in the mitochondrion. mitochondrial acyl-CoA thioesterase (C8:0), encoded by Acot7 or Them4 or Acot13.
- CoA + atp c10h12n5o13p3 + octanoate (n-c8:0) -> amp c10h12n5o7p + diphosphate + octanoyl-coa (n-c8:0coa) in the mitochondrion. fatty-acid--CoA ligase (n-C8:0), mitochondrial, encoded by LOC100767739 or LOC100767354 or Acsm3 or Acsf2.
- h2o + CoA + NAD+ + FAD + octanoyl-coa (n-c8:0coa) -> acetyl-coa + H+ + NADH + FADH2 + hexanoyl-coa (n-c6:0coa) in the mitochondrion. Fatty Acid Beta Oxidation (C8->C6), Mitochondrial, encoded by Acadm and Echs1 and Hadh and Acaa2.
- hexanoyl-coa (n-c6:0coa) [mitochondrion] -> hexanoyl coenzyme a (n-c6:0coenzyme a) [cytosol]. Transport of Hexanoyl Coenzyme A (N-C6:0CoA) from Mitochondria into Cytosol, encoded by Dbi.
- hexanoyl coenzyme a (n-c6:0coenzyme a) + l-carnitine <-> CoA + hexanoyl carnitine in the cytosol. Production of Hexanoylcarnitine, encoded by Cpt1a or Cpt1b or Cpt1c.
- FAD + hexanoyl-coa (n-c6:0coa) -> FADH2 + trans-hex-2-enoyl-coa in the mitochondrion. acyl-CoA dehydrogenase (n-C6:0), encoded by Acads or Acadm or Acadsb or Acadl.
- h2o + trans-hex-2-enoyl-coa <-> (S)-3-Hydroxyhexanoyl-CoA in the mitochondrion. 3-hydroxyacyl-CoA dehydratase (n-C6:0), encoded by Hadha.
- NAD+ + (S)-3-Hydroxyhexanoyl-CoA -> H+ + NADH + 3-oxohexanoyl-coa in the mitochondrion. 3-hydroxyacyl-CoA dehydrogenase (n-C6:0), encoded by Hadha or Ehhadh or Hadh or Hsd17b10 or Hadhb.
- CoA + 3-oxohexanoyl-coa -> acetyl-coa + butanoyl-coa in the mitochondrion. acetyl-CoA C-acyltransferase (n-C6:0), encoded by Acaa2 or Hadhb or Scp2.
- trans-hex-2-enoyl-coa <-> 3-hexenoyl coenzyme a in the mitochondrion. Dodecenoyl-CoA isomerase (n-3,C8:1), encoded by Eci2 or Eci1.
- h2o + CoA + NAD+ + 3-hexenoyl coenzyme a -> acetyl-coa + H+ + NADH + butanoyl-coa in the mitochondrion. Beta oxidation of fatty acid, encoded by (Eci1 or LOC100773350 or Eci2) and Hadha and Hadhb.
- H+ + NADPH + trans-hex-2-enoyl-coa <-> NADP+ + hexanoyl-coa (n-c6:0coa) in the mitochondrion. Trans-Hex-2-Enoyl Coenzyme A Reductase, encoded by Pecr or Mecr.
- FAD + octanoyl-coa (n-c8:0coa) -> FADH2 + (2e)-octenoyl coenzyme a in the mitochondrion. acyl-CoA dehydrogenase (n-C8:0), encoded by Acadm or Acadl.
- NADP+ + octanoyl-coa (n-c8:0coa) <-> H+ + NADPH + (2e)-octenoyl coenzyme a in the mitochondrion. Trans-Oct-2-Enoyl Coenzyme A Reductase, encoded by Pecr or Mecr.
- h2o + (2e)-octenoyl coenzyme a <-> (s)-3-hydroxyoctanoyl-coa in the mitochondrion. 3-hydroxyacyl-CoA dehydratase (n-C8:0), encoded by Hadha.
- NAD+ + (s)-3-hydroxyoctanoyl-coa -> H+ + NADH + 3-oxo-octanoyl coenzyme a in the mitochondrion. 3-hydroxyacyl-CoA dehydrogenase (n-C8:0), encoded by Hadha or Ehhadh or Hadh or Hsd17b10 or Hadhb.
- CoA + 3-oxo-octanoyl coenzyme a -> acetyl-coa + hexanoyl-coa (n-c6:0coa) in the mitochondrion. acetyl-CoA C-acyltransferase (n-C8:0), encoded by Acaa2 or Hadhb or Scp2.
- FAD + 4-cis-decenoyl-coa (c10:1 fatty acyl-coa, derived from c18:2) -> FADH2 + 2-trans-4-cis-decadienoyl-coa in the mitochondrion. acyl-CoA dehydrogenase (n-6,C10:1), encoded by Acadl or Acadvl or Acad9.
- H+ + NADPH + 2-trans-4-cis-decadienoyl-coa <-> NADP+ + trans-3-decenoyl-CoA in the mitochondrion. 2,4 Dienoyl-CoA reductase (n-6,C10:1), encoded by Decr1.
- h2o + CoA + NAD+ + trans-3-decenoyl-CoA -> acetyl-coa + H+ + NADH + octanoyl-coa (n-c8:0coa) in the mitochondrion. Beta oxidation fatty acid, encoded by (Eci1 or LOC100773350 or Eci2) and Hadha and Hadhb.
- H+ + NADH + 2-trans-4-cis-decadienoyl-coa -> NAD+ + trans-3-decenoyl-CoA in the mitochondrion. 2, 4-Dienoyl Coenzyme A Reductase (NADPH), encoded by Decr1 or Decr2.
- cis,cis-3,6-dodecadienoyl coenzyme a -> 2,6-dodecadienoyl coenzyme a in the mitochondrion. Isomerization (C12:2), Mitochondrial, encoded by Eci1.
- h2o + CoA + NAD+ + 2,6-dodecadienoyl coenzyme a -> acetyl-coa + H+ + NADH + 4-cis-decenoyl-coa (c10:1 fatty acyl-coa, derived from c18:2) in the mitochondrion. Fatty Acid Beta Oxidation (C12:2->C10:1), Mitochondrial, encoded by (Echs1 or Hadh) and Hadha and (Acaa2 or Hadhb).
- 2 H+ + FAD + cis,cis-3,6-dodecadienoyl coenzyme a -> FADH2 + (2-trans,6-cis)-dodeca-2,6-dienoyl-CoA in the mitochondrion. Dodecenoyl Coenzyme A Isomerase, encoded by Ech1 or Eci1 or Eci2.
- h2o + (2-trans,6-cis)-dodeca-2,6-dienoyl-CoA <-> (3s)-3-hydroxydodec-cis-6-enoyl-coa in the mitochondrion. 3-hydroxyacyl-CoA dehydratase (n-6,C12:2), encoded by Hadha.
- NAD+ + (3s)-3-hydroxydodec-cis-6-enoyl-coa -> H+ + NADH + 3-oxolaur-6-cis-enoyl-coa in the mitochondrion. 3-hydroxyacyl-CoA dehydrogenase (n-6,C12:1), encoded by Hadha or Hadh.
- CoA + 3-oxolaur-6-cis-enoyl-coa -> acetyl-coa + trans4decenoyl coenzyme a in the mitochondrion. acetyl-CoA C-acyltransferase (n-6,C12:1), encoded by Acaa2 or Hadhb.
- FAD + trans4decenoyl coenzyme a -> FADH2 + cis2trans4decadienoyl coenzyme a in the mitochondrion. acyl-CoA dehydrogenase (n-6,C10:1), encoded by Acadm or Acadl or Acadvl or Acad9.
- H+ + NADH + cis2trans4decadienoyl coenzyme a -> NAD+ + trans-3-decenoyl-CoA in the mitochondrion. 3-hydroxyacyl-CoA dehydrogenase (n-6,C10:1), encoded by Hadha or Hadh.
- CoA + 3-oxolaur-6-cis-enoyl-coa -> acetyl-coa + 4-cis-decenoyl-coa (c10:1 fatty acyl-coa, derived from c18:2) in the mitochondrion. acetyl-CoA C-acyltransferase (n-6,C12:1), encoded by Acaa2 or Hadhb.
- h2o + CoA + NAD+ + FAD + cis,cis-myristo-5,8-dienoyl coenzyme a -> acetyl-coa + H+ + NADH + FADH2 + cis,cis-3,6-dodecadienoyl coenzyme a in the mitochondrion. Fatty Acid Beta Oxidation (C14:2->C12:2), Mitochondrial, encoded by Acadvl and Hadha and Hadhb.
- FAD + cis,cis-myristo-5,8-dienoyl coenzyme a -> FADH2 + trans-2-cis,cis-5,8-tetradecatrienoyl coenzyme a in the mitochondrion. acyl-CoA dehydrogenase (n-6,C14:2), encoded by Acadm or Acadl.
- h2o + trans-2-cis,cis-5,8-tetradecatrienoyl coenzyme a <-> 3(s)-hydroxy-5z,8z-tetradecadienoyl coenzyme a in the mitochondrion. 3-hydroxyacyl-CoA dehydratase (n-6,C14:2), encoded by Hadha.
- NAD+ + 3(s)-hydroxy-5z,8z-tetradecadienoyl coenzyme a -> H+ + NADH + 3-oxo-cis,cis-5,8-tetradecadienoyl-coa in the mitochondrion. 3-hydroxyacyl-CoA dehydrogenase (n-6,C14:2), encoded by Hadha.
- CoA + 3-oxo-cis,cis-5,8-tetradecadienoyl-coa -> acetyl-coa + cis,cis-3,6-dodecadienoyl coenzyme a in the mitochondrion. acetyl-CoA C-acyltransferase (n-6,C14:2), encoded by Acaa2 or Hadhb.
- trans-2-cis,cis-5,8-tetradecatrienoyl coenzyme a <-> (3e,5z,8z)-tetradecatrienoyl coenzyme a in the mitochondrion. Dodecenoyl Coenzyme A Isomerase, encoded by Eci1 or Eci2 or Ehhadh.
- (3e,5z,8z)-tetradecatrienoyl coenzyme a <-> trans-2-cis,cis-4,8-tetradecatrienoyl coenzyme a in the mitochondrion. RE3000M, encoded by Ech1.
- H+ + NADPH + trans-2-cis,cis-4,8-tetradecatrienoyl coenzyme a <-> NADP+ + trans-3-cis-8-tetradecadienoyl coenzyme a in the mitochondrion. 2,4-Dienoyl Coenzyme A Reductase (NADPH), encoded by Decr1.
- trans-2-cis-8-tetradecadienoyl coenzyme a <-> trans-3-cis-8-tetradecadienoyl coenzyme a in the mitochondrion. Dodecenoyl Coenzyme A Isomerase, encoded by Eci1 or Eci2 or Ehhadh.
- h2o + CoA + NAD+ + NADPH + FAD + 4z,7z,10z-hexadecatrienoyl coenzyme a -> acetyl-coa + NADH + NADP+ + FADH2 + cis,cis-myristo-5,8-dienoyl coenzyme a in the mitochondrion. Beta oxidation of long chain fatty acid, encoded by (Acadvl or Acadl) and (Echs1 or Hadh or Hadha) and (Acaa2 or Hadhb) and (Eci1 or LOC100773350).
- o2 + 4z,7z,10z-hexadecatrienoyl coenzyme a -> hydrogen peroxide + (2E,4Z,7Z,10Z)-hexadecatetraenoyl-CoA in the mitochondrion. Medium-Chain Acyl Coenzyme A Dehydrogenase, encoded by Acadvl or Acadl or Acadm or Acad9.
- CoA + 3-oxo-(6Z,9Z,12Z,15Z)-ocatadecatetraenoyl-CoA -> acetyl-coa + (4Z,7Z,10Z,13Z)-hexadecatetraenoyl-CoA in the mitochondrion. acetyl-CoA C-acyltransferase (n-3,C18:4), encoded by Acaa2 or Hadhb.
- h2o + CoA + NAD+ + NADPH + FAD + (4Z,7Z,10Z,13Z)-hexadecatetraenoyl-CoA -> acetyl-coa + NADH + NADP+ + FADH2 + cis,cis,cis-5,8,11-tetradecatrienoyl-coa in the mitochondrion. Beta oxidation of fatty acid, encoded by (Acadvl or Acadl) and (Echs1 or Hadh or Hadha) and (Acaa2 or Hadhb) and (Eci1 or LOC100773350) and (Eci1 or LOC100773350 or Eci2).
- FAD + cis,cis,cis-5,8,11-tetradecatrienoyl-coa -> FADH2 + (2Z,5Z,8Z,11Z)-tetradecatetraenoyl-CoA in the mitochondrion. acyl-CoA dehydrogenase (n-3,C14:3), encoded by Acadm or Acadl.
- h2o + (2Z,5Z,8Z,11Z)-tetradecatetraenoyl-CoA <-> (S)-3-hydroxy-(5Z,8Z,11Z)-tetradecatrienoyl-CoA in the mitochondrion. 3-hydroxyacyl-CoA dehydratase (n-3,C14:3), encoded by Hadha.
- NAD+ + (S)-3-hydroxy-(5Z,8Z,11Z)-tetradecatrienoyl-CoA -> H+ + NADH + 3-oxo-(5Z,8Z,11Z)-tetradecatrienoyl-CoA in the mitochondrion. 3-hydroxyacyl-CoA dehydrogenase (n-3,C14:3), encoded by Hadha.
- CoA + 3-oxo-(5Z,8Z,11Z)-tetradecatrienoyl-CoA -> acetyl-coa + cis,cis,cis-3,6,9-dodecatrienoyl-coa in the mitochondrion. acetyl-CoA C-acyltransferase (n-3,C14:3), encoded by Acaa2 or Hadhb.
- cis,cis,cis-3,6,9-dodecatrienoyl-coa <-> (2e,6z,9z)-dodecatrienoyl-coa in the mitochondrion. Dodecenoyl-CoA isomerase (n-3,C12:3), encoded by Eci2 or Eci1.
- h2o + (2e,6z,9z)-dodecatrienoyl-coa <-> (S)-3-hydroxy-(6Z,9Z)-dodecadienoyl-CoA in the mitochondrion. 3-hydroxyacyl-CoA dehydratase (n-3,C12:3), encoded by Hadha.
- NAD+ + (S)-3-hydroxy-(6Z,9Z)-dodecadienoyl-CoA -> H+ + NADH + (S)-3-hydroxy-(6Z,9Z)-dodecadienoyl-CoA in the mitochondrion. 3-hydroxyacyl-CoA dehydrogenase (n-3,C12:3), encoded by Hadha.
- CoA + (S)-3-hydroxy-(6Z,9Z)-dodecadienoyl-CoA -> acetyl-coa + (4z,7z)-decadienoyl-coa in the mitochondrion. acetyl-CoA C-acyltransferase (n-3,C12:3), encoded by Acaa2 or Hadhb.
- FAD + (4z,7z)-decadienoyl-coa -> FADH2 + 2-trans-4-cis-7-cis-decatrienoyl-coa in the mitochondrion. acyl-CoA dehydrogenase (n-3,C10:2), encoded by Acadl or Acadvl or Acad9.
- H+ + NADPH + 2-trans-4-cis-7-cis-decatrienoyl-coa <-> NADP+ + (3z,7z)-decadienoyl-coa in the mitochondrion. 2,4 Dienoyl-CoA reductase (n-3,C10:2), encoded by Decr1.
- 2-trans-7-cis-decadienoyl-coa <-> (3z,7z)-decadienoyl-coa in the mitochondrion. Dodecenoyl-CoA isomerase (n-3,C10:2), encoded by Eci2 or Eci1.
- FAD + (4Z,7Z,10Z,13Z)-hexadecatetraenoyl-CoA -> FADH2 + (2Z,4Z,7Z,10Z,13Z)-hexadecapentenoyl-CoA in the mitochondrion. acyl-CoA dehydrogenase (n-3,C16:4), encoded by Acadl or Acadvl or Acad9.
- H+ + NADPH + (2Z,4Z,7Z,10Z,13Z)-hexadecapentenoyl-CoA <-> NADP+ + (3Z,7Z,10Z,13Z)-hexadecatetraenoyl-CoA in the mitochondrion. 2,4 Dienoyl-CoA reductase (n-3,C16:4), encoded by Decr1.
- 2,7,10,13-hexadecatetraenoyl coenzyme a <-> (3Z,7Z,10Z,13Z)-hexadecatetraenoyl-CoA in the mitochondrion. Dodecenoyl-CoA isomerase (n-3,C16:4), encoded by Eci2 or Eci1.
- FAD + cis-7-tetradecenoyl-CoA <-> FADH2 + trans,cis-myristo-2,7-dienoyl coenzyme a in the mitochondrion. acyl-CoA dehydrogenase (n-7,C14:1), encoded by Acadm or Acadl or Acadvl or Acad9.
- h2o + trans,cis-myristo-2,7-dienoyl coenzyme a <-> (S)-3-hydroxy-(7Z)-tetradecenoyl-CoA in the mitochondrion. 3-hydroxyacyl-CoA dehydratase (n-7,C14:1), encoded by Hadha.
- NAD+ + (S)-3-hydroxy-(7Z)-tetradecenoyl-CoA <-> H+ + NADH + 3-oxomyrist-7-enoyl coenzyme a in the mitochondrion. 3-hydroxyacyl-CoA dehydrogenase (n-7,C14:1), encoded by Hsd17b10 or Hadha or Hadh.
- h2o + CoA + NAD+ + FAD + cis-7-tetradecenoyl-CoA -> acetyl-coa + H+ + NADH + FADH2 + (5e)c12:1 fatty acyl-coa, derived from c18:1 in the mitochondrion. Beta oxidation fatty acid, encoded by Acadl and Hadha and Hadhb.
- h2o + CoA + NAD+ + FAD + (5e)c12:1 fatty acyl-coa, derived from c18:1 -> acetyl-coa + H+ + NADH + FADH2 + trans-3-decenoyl-CoA in the mitochondrion. Beta oxidation fatty acid, encoded by (Acadm or Acadl or Acadvl) and Hadha and Hadhb.
- FADH2 + (5z)-dodecenoyl-coa <-> FAD + trans,cis-dodeca-2,5-dienoyl coenzyme a in the mitochondrion. acyl-CoA dehydrogenase (n-5,C12:1), encoded by Acadl or Acadvl or Acad9.
- FADH2 + trans,cis-dodeca-2,5-dienoyl coenzyme a <-> FAD + (5z)-dodecenoyl-coa in the mitochondrion. RE2915M, encoded by Acadm or Acadl or Acadsb or Acad11.
- h2o + CoA + NAD+ + FAD + (5z)-dodecenoyl-coa -> acetyl-coa + H+ + NADH + FADH2 + trans-3-decenoyl-CoA in the mitochondrion. Fatty Acid Beta Oxidation (C12:1->C10:1), Mitochondrial, encoded by Acadm and Echs1 and Hadh and Acaa2.
- trans-dodec-2-enoyl-coa <-> (5z)-dodecenoyl-coa in the mitochondrion. Dodecenoyl Coenzyme A Isomerase, encoded by Ech1 or Eci1 or Eci2.
- FAD + 5-octenoyl coenzyme a -> FADH2 + (2e,5z)-octadienoyl-coa in the mitochondrion. acyl-CoA dehydrogenase (n-3,C8:1), encoded by Acads or Acadm or Acadsb or Acadl.
- h2o + (2e,5z)-octadienoyl-coa <-> 3(S)-hydroxy-(5Z)-Octenoyl-CoA in the mitochondrion. 3-hydroxyacyl-CoA dehydratase (n-3,C8:1), encoded by Hadha.
- NAD+ + 3(S)-hydroxy-(5Z)-Octenoyl-CoA -> H+ + NADH + 3-oxo-(5Z)-Octenoyl-CoA in the mitochondrion. 3-hydroxyacyl-CoA dehydrogenase (n-3,C8:1), encoded by Hadha.
- CoA + 3-oxo-(5Z)-Octenoyl-CoA -> acetyl-coa + 3-hexenoyl coenzyme a in the mitochondrion. acetyl-CoA C-acyltransferase (n-3,C8:1), encoded by Acaa2 or Hadhb.
- h2o + CoA + NAD+ + FAD + 5-octenoyl coenzyme a -> acetyl-coa + H+ + NADH + FADH2 + 3-hexenoyl coenzyme a in the mitochondrion. Fatty Acid Beta Oxidation (C8:1->C6:1), Mitochondrial, encoded by Acadm and Echs1 and Hadh and Acaa2.
- h2o + 2-trans-7-cis-decadienoyl-coa <-> (S)-3-hydroxy-(7Z)-decanoyl-CoA in the peroxisome. 3-hydroxyacyl-CoA dehydratase (n-3,C10:2), encoded by Hsd17b4 or Ehhadh.
- NAD+ + (S)-3-hydroxy-(7Z)-decanoyl-CoA -> H+ + NADH + (S)-3-oxo-(7Z)-decanoyl-CoA in the peroxisome. 3-hydroxyacyl-CoA dehydrogenase (n-3,C10:2), encoded by Hsd17b4 or Ehhadh.
- CoA + (S)-3-oxo-(7Z)-decanoyl-CoA -> acetyl-coa + 5-octenoyl coenzyme a in the peroxisome. acetyl-CoA C-acyltransferase (n-3,C10:2), encoded by LOC100754813 or LOC100753943.
- acetyl-coa + l-carnitine <-> CoA + o acetylcarnitine c9h17no4 in the peroxisome. carnitine O-acetyltransferase, reverse direction, peroxisomal (EC 2.3.1.7), encoded by Crat.
- CoA + 3-ketopalmitoleoyl-CoA <-> acetyl-coa + cis-7-tetradecenoyl-CoA in the peroxisome. Acetyl Coenzyme A C-Acyltransferase, encoded by LOC100754813 or Scp2.
- CoA + 3-oxomyrist-7-enoyl coenzyme a <-> acetyl-coa + (5z)-dodecenoyl-coa in the peroxisome. Acetyl Coenzyme A C-Acyltransferase, encoded by LOC100754813 or Scp2.
- 2 H+ + CoA + (6Z,9Z,12Z,15Z,18Z)-3-oxotetracosapentaenoyl-CoA(4-) <-> acetyl-coa + adrenyl coenzyme a in the peroxisome. Acetyl Coenzyme A C-Acyltransferase, encoded by LOC100754813 or Scp2.
- o2 + H+ + NADH + adrenyl coenzyme a -> 2 h2o + NAD+ + docosa-4,7,10,13,16-pentaenoyl coenzyme a in the peroxisome. fatty acyl-CoA desaturase (n-C22:4CoA -> n-C22:5CoA), encoded by Fads2 or Fads3.
- o2 + docosa-4,7,10,13,16-pentaenoyl coenzyme a -> hydrogen peroxide + (2Z,4Z,7Z,10Z,13Z,16Z)-docosahexaenoyl-CoA in the peroxisome. acyl-CoA oxidase (n-3,C22:5), encoded by Acox1.
- H+ + NADPH + (2Z,4Z,7Z,10Z,13Z,16Z)-docosahexaenoyl-CoA <-> NADP+ + (3Z,7Z,10Z,13Z,16Z)-docosapentaenoyl-CoA in the peroxisome. 2,4 Dienoyl-CoA reductase (n-3,C22:5), encoded by Decr2 or Pecr.
- 2e,7z,10z,13z,16z-docosapentaenoyl-coa <-> (3Z,7Z,10Z,13Z,16Z)-docosapentaenoyl-CoA in the peroxisome. Dodecenoyl-CoA isomerase (n-3,C22:5), encoded by Eci2 or Ehhadh.
- h2o + o2 + CoA + NAD+ + docosa-4,7,10,13,16-pentaenoyl coenzyme a -> hydrogen peroxide + H+ + acetyl-coa + NADH + timnodonyl coenzyme a in the peroxisome. Beta Oxidation of Long Chain Fatty Acid, encoded by Acox1 and (Hsd17b4 or Ehhadh) and (Scp2 or LOC100753943 or LOC100754813) and Decr2.
- o2 + timnodonyl coenzyme a -> hydrogen peroxide + (2Z,5Z,8Z,11Z,14Z,17Z)-eicosahexaenoyl-CoA in the peroxisome. acyl-CoA oxidase (n-3,C20:5), encoded by Acox1.
- h2o + (2Z,5Z,8Z,11Z,14Z,17Z)-eicosahexaenoyl-CoA <-> (S)-3-hyroxy-(5Z,8Z,11Z,14Z,17Z)-eicosapentaenoyl-CoA in the peroxisome. 3-hydroxyacyl-CoA dehydratase (n-3,C20:5), encoded by Hsd17b4 or Ehhadh.
- NAD+ + (S)-3-hyroxy-(5Z,8Z,11Z,14Z,17Z)-eicosapentaenoyl-CoA -> H+ + NADH + 3-oxo-(5Z,8Z,11Z,14Z,17Z)-eicosapentaenoyl-CoA in the peroxisome. 3-hydroxyacyl-CoA dehydrogenase (n-3,C20:5), encoded by Hsd17b4 or Ehhadh.
- CoA + 3-oxo-(5Z,8Z,11Z,14Z,17Z)-eicosapentaenoyl-CoA -> acetyl-coa + (3z,6z,9z,12z,15z)-octadecapentaenoyl-coa (c18:5 fatty acyl-coa, derived from c20:5) in the peroxisome. acetyl-CoA C-acyltransferase (n-3,C20:5), encoded by LOC100754813 or LOC100753943.
- (2Z,6Z,9Z,12Z,15Z)-octadecapentenoyl-CoA <-> (3z,6z,9z,12z,15z)-octadecapentaenoyl-coa (c18:5 fatty acyl-coa, derived from c20:5) in the peroxisome. Dodecenoyl-CoA isomerase (n-3,C18:5), encoded by Eci2 or Ehhadh.
- h2o + CoA + NAD+ + (3z,6z,9z,12z,15z)-octadecapentaenoyl-coa (c18:5 fatty acyl-coa, derived from c20:5) -> H+ + acetyl-coa + NADH + (4Z,7Z,10Z,13Z)-hexadecatetraenoyl-CoA in the peroxisome. Beta oxidation of fatty acid, encoded by Hsd17b4 or (Ehhadh and Scp2) or LOC100753943 or LOC100754813.
- o2 + (4Z,7Z,10Z,13Z)-hexadecatetraenoyl-CoA -> hydrogen peroxide + (2Z,4Z,7Z,10Z,13Z)-hexadecapentenoyl-CoA in the peroxisome. acyl-CoA oxidase (n-3,C16:4), encoded by Acox1.
- H+ + NADPH + (2Z,4Z,7Z,10Z,13Z)-hexadecapentenoyl-CoA <-> NADP+ + (3Z,7Z,10Z,13Z)-hexadecatetraenoyl-CoA in the peroxisome. 2,4 Dienoyl-CoA reductase (n-3,C16:4), encoded by Decr2 or Pecr.
- (3Z,7Z,10Z,13Z)-hexadecatetraenoyl-CoA <-> (2Z,7Z,10Z,13Z)-hexadecatetraenoyl-CoA in the peroxisome. Dodecenoyl-CoA isomerase (n-3,C16:4), encoded by Eci2 or Ehhadh.
- h2o + (2Z,7Z,10Z,13Z)-hexadecatetraenoyl-CoA <-> (S)-3-hydroxy-(7Z,10Z,13Z)-hexadecatrienoyl-CoA in the peroxisome. 3-hydroxyacyl-CoA dehydratase (n-3,C16:3), encoded by Hsd17b4 or Ehhadh.
- NAD+ + (S)-3-hydroxy-(7Z,10Z,13Z)-hexadecatrienoyl-CoA -> H+ + NADH + 3-oxo-(7Z,10Z,13Z)-hexadecatrienoyl-CoA in the peroxisome. 3-hydroxyacyl-CoA dehydrogenase (n-3,C16:3), encoded by Hsd17b4 or Ehhadh.
- CoA + 3-oxo-(7Z,10Z,13Z)-hexadecatrienoyl-CoA -> acetyl-coa + cis,cis,cis-5,8,11-tetradecatrienoyl-coa in the peroxisome. acetyl-CoA C-acyltransferase (n-3,C16:3), encoded by LOC100754813 or LOC100753943.
- o2 + cis,cis,cis-5,8,11-tetradecatrienoyl-coa -> hydrogen peroxide + (2Z,5Z,8Z,11Z)-tetradecatetraenoyl-CoA in the peroxisome. acyl-CoA oxidase (n-3,C14:3), encoded by Acox1.
- h2o + (2Z,5Z,8Z,11Z)-tetradecatetraenoyl-CoA <-> (S)-3-hydroxy-(5Z,8Z,11Z)-tetradecatrienoyl-CoA in the peroxisome. 3-hydroxyacyl-CoA dehydratase (n-3,C14:3), encoded by Hsd17b4 or Ehhadh.
- NAD+ + (S)-3-hydroxy-(5Z,8Z,11Z)-tetradecatrienoyl-CoA -> H+ + NADH + 3-oxo-(5Z,8Z,11Z)-tetradecatrienoyl-CoA in the peroxisome. 3-hydroxyacyl-CoA dehydrogenase (n-3,C14:3), encoded by Hsd17b4 or Ehhadh.
- CoA + 3-oxo-(5Z,8Z,11Z)-tetradecatrienoyl-CoA -> acetyl-coa + cis,cis,cis-3,6,9-dodecatrienoyl-coa in the peroxisome. acetyl-CoA C-acyltransferase (n-3,C14:3), encoded by LOC100754813 or LOC100753943.
- cis,cis,cis-3,6,9-dodecatrienoyl-coa <-> (2e,6z,9z)-dodecatrienoyl-coa in the peroxisome. Dodecenoyl-CoA isomerase (n-3,C12:3), encoded by Eci2 or Ehhadh.
- h2o + (2e,6z,9z)-dodecatrienoyl-coa <-> (S)-3-hydroxy-(6Z,9Z)-dodecadienoyl-CoA in the peroxisome. 3-hydroxyacyl-CoA dehydratase (n-3,C12:3), encoded by Hsd17b4 or Ehhadh.
- NAD+ + (S)-3-hydroxy-(6Z,9Z)-dodecadienoyl-CoA -> H+ + NADH + (S)-3-hydroxy-(6Z,9Z)-dodecadienoyl-CoA in the peroxisome. 3-hydroxyacyl-CoA dehydrogenase (n-3,C12:3), encoded by Hsd17b4 or Ehhadh.
- CoA + (S)-3-hydroxy-(6Z,9Z)-dodecadienoyl-CoA -> acetyl-coa + (4z,7z)-decadienoyl-coa in the peroxisome. acetyl-CoA C-acyltransferase (n-3,C12:3), encoded by LOC100754813 or LOC100753943.
- o2 + (4z,7z)-decadienoyl-coa -> hydrogen peroxide + 2-trans-4-cis-7-cis-decatrienoyl-coa in the peroxisome. acyl-CoA oxidase (n-3,C10:2), encoded by Acox1.
- H+ + NADPH + 2-trans-4-cis-7-cis-decatrienoyl-coa <-> NADP+ + (3z,7z)-decadienoyl-coa in the peroxisome. 2,4 Dienoyl-CoA reductase (n-3,C10:2), encoded by Decr2 or Pecr.
- 2-trans-7-cis-decadienoyl-coa <-> (3z,7z)-decadienoyl-coa in the peroxisome. Dodecenoyl-CoA isomerase (n-3,C10:2), encoded by Eci2 or Ehhadh.
- h2o + CoA + NAD+ + (2e,6z,9z)-dodecatrienoyl-coa -> H+ + acetyl-coa + NADH + (4z,7z)-decadienoyl-coa in the peroxisome. Fatty Acid Beta Oxidation (C12:3->C10:2), Peroxisomal, encoded by (Hsd17b4 or Ehhadh) and (Scp2 or LOC100753943 or LOC100754813).
- h2o + CoA + NAD+ + cis,cis,cis-3,6,9-dodecatrienoyl-coa -> H+ + acetyl-coa + NADH + (4z,7z)-decadienoyl-coa in the peroxisome. Beta oxidation of fatty acid, encoded by Hsd17b4 or (Ehhadh and Scp2) or LOC100753943 or LOC100754813.
- h2o + CoA + NAD+ + timnodonyl coenzyme a -> H+ + acetyl-coa + NADH + stearidonyl coenzyme a in the peroxisome. Beta Oxidation of Long Chain Fatty Acid, encoded by (Hsd17b4 or Ehhadh) and (Scp2 or LOC100753943 or LOC100754813).
- h2o + stearidonyl coenzyme a -> H+ + CoA + stearidonic acid c18:4, n-3 in the peroxisome. peroxisomal acyl-CoA thioesterase (C18:4), encoded by Them5 or LOC100773433.
- CoA + atp c10h12n5o13p3 + stearidonic acid c18:4, n-3 -> diphosphate + amp c10h12n5o7p + stearidonyl coenzyme a in the peroxisome. fatty-acid--CoA ligase (n-C18:4), encoded by Acsl1 or Acsl3 or Acsl4 or Acsl5 or Acsl6 or Acsbg1 or Acsbg2 or LOC100773414.
- h2o + adrenyl coenzyme a -> H+ + CoA + adrenic acid; 7z,10z,13z,16z-docosatetraenoic acid in the peroxisome. peroxisomal acyl-CoA thioesterase (C22:4) (EC 3.1.2.-), encoded by LOC100761464 or LOC100773433 or Acot11 or Acot13 or Acot9 or Yod1 or Acot6 or LOC100774836.
- CoA + atp c10h12n5o13p3 + adrenic acid; 7z,10z,13z,16z-docosatetraenoic acid -> diphosphate + adrenyl coenzyme a + amp c10h12n5o7p in the peroxisome. fatty-acid--CoA ligase (n-C22:4), encoded by Acsl1 or Acsl3 or Slc27a2 or Slc27a2 or Acsl4 or Acsl6 or LOC100772169 or Acsbg2 or Acsl5 or LOC100773414.
- trans-dodec-2-enoyl-coa <-> (5z)-dodecenoyl-coa in the peroxisome. Dodecenoyl Coenzyme A Isomerase, encoded by Ehhadh or Eci1 or Eci2.
- FAD + cis-7-tetradecenoyl-CoA <-> FADH2 + trans,cis-myristo-2,7-dienoyl coenzyme a in the peroxisome. RE2914X, encoded by Acox1 or Acox3.
- h2o + trans,cis-myristo-2,7-dienoyl coenzyme a <-> (S)-3-hydroxy-(7Z)-tetradecenoyl-CoA in the peroxisome. Enoyl Coenzyme A Hydratase, encoded by Ehhadh.
- NAD+ + (S)-3-hydroxy-(7Z)-tetradecenoyl-CoA <-> H+ + NADH + 3-oxomyrist-7-enoyl coenzyme a in the peroxisome. 3-Hydroxyacyl Coenzyme A Dehydrogenase, encoded by Hsd17b4 or Ehhadh.
- o2 + 5-octenoyl coenzyme a -> hydrogen peroxide + (2e,5z)-octadienoyl-coa in the peroxisome. acyl-CoA oxidase (n-3,C8:1), encoded by Acox1.
- h2o + (2e,5z)-octadienoyl-coa <-> 3(S)-hydroxy-(5Z)-Octenoyl-CoA in the peroxisome. 3-hydroxyacyl-CoA dehydratase (n-3,C8:1), encoded by Hsd17b4 or Ehhadh.
- NAD+ + 3(S)-hydroxy-(5Z)-Octenoyl-CoA -> H+ + NADH + 3-oxo-(5Z)-Octenoyl-CoA in the peroxisome. 3-hydroxyacyl-CoA dehydrogenase (n-3,C8:1), encoded by Hsd17b4 or Ehhadh.
- CoA + 3-oxo-(5Z)-Octenoyl-CoA -> acetyl-coa + 3-hexenoyl coenzyme a in the peroxisome. acetyl-CoA C-acyltransferase (n-3,C8:1), encoded by LOC100754813 or LOC100753943.
- trans-hex-2-enoyl-coa <-> 3-hexenoyl coenzyme a in the peroxisome. Dodecenoyl-CoA isomerase (n-3,C8:1), encoded by Eci2 or Ehhadh.
- l-carnitine + 5-octenoyl coenzyme a -> CoA + c8:1fatty acyl-carnitine, derived from c18:3 in the peroxisome. Beta oxidation of fatty acid, encoded by Crat or Crot.
- c8:1fatty acyl-carnitine, derived from c18:3 [peroxisome] -> c8:1fatty acyl-carnitine, derived from c18:3 [cytosol]. Beta oxidation of fatty acid, no gene assigned.
- c8:1fatty acyl-carnitine, derived from c18:3 [cytosol] -> c8:1fatty acyl-carnitine, derived from c18:3 [mitochondrion]. Beta oxidation of fatty acid, encoded by Slc25a20.
- CoA + c8:1fatty acyl-carnitine, derived from c18:3 -> l-carnitine + 5-octenoyl coenzyme a in the mitochondrion. C8:1 (from C18:3) transport into the mitochondria, encoded by Cpt2.
- CoA + tetradecanoylcarnitine <-> l-carnitine + tetradecanoyl-coa (n-c14:0coa) in the mitochondrion. Carnitine O-Acetyltransferase, encoded by Crat or Cpt2.
- 2 H+ + l-carnitine + hexadec-2-enoyl-CoA <-> CoA + L-Palmitoylcarnitine in the mitochondrion. Palmitoyl Coenzyme A:L-Carnitine O-Palmitoyltransferase, encoded by Cpt1a or Cpt2.
- CoA + L-Palmitoylcarnitine -> l-carnitine + palmitoyl-coa (n-c16:0coa) in the mitochondrion. Palmitoyl-CoA:L-carnitine O-palmitoyltransferase Fatty acid metabolism EC:2.3.1.21, encoded by Cpt1a and Cpt2.
- h2o + FAD + palmitoyl-coa (n-c16:0coa) -> FADH2 + 3-hydroxyhexadecanoylcoa in the mitochondrion. Fatty Acid Beta Oxidation (C16->C16Oh), Mitochondrial, encoded by Acadvl and Hadha.
- NAD+ + 3-hydroxyhexadecanoylcoa -> H+ + NADH + 3-oxohexadecanoyl-coa in the mitochondrion. (S)-3-Hydroxyhexadecanoyl-CoA:NAD+ oxidoreductase Fatty acid elongation in mitochondria / Fatty acid metabolism EC:1.1.1.211 EC:1.1.1.35, encoded by Hadha or Ehhadh or Hadh.
- CoA + 3-oxohexadecanoyl-coa -> acetyl-coa + tetradecanoyl-coa (n-c14:0coa) in the mitochondrion. myristoyl-CoA:acetylCoA C-myristoyltransferase Fatty acid elongation in mitochondria / Fatty acid metabolism EC:2.3.1.16, encoded by Hadhb or Scp2.
- FAD + tetradecanoyl-coa (n-c14:0coa) -> FADH2 + (2e)-tetradecenoyl coenzyme a in the mitochondrion. acyl-CoA dehydrogenase (n-C14:0), encoded by Acadm or Acadl or Acadvl or Acad9.
- h2o + (2e)-tetradecenoyl coenzyme a <-> (s)-3-hydroxytetradecanoyl-coa in the mitochondrion. 3-hydroxyacyl-CoA dehydratase (n-C14:0), encoded by Hadha or Echs1 or Ehhadh.
- NAD+ + (s)-3-hydroxytetradecanoyl-coa -> H+ + NADH + 3-oxotetradecanoyl-coa in the mitochondrion. 3-hydroxyacyl-CoA dehydrogenase (n-C14:0), encoded by Hadha or Ehhadh or Hadh or Hsd17b10 or Hadhb.
- CoA + 3-oxotetradecanoyl-coa -> acetyl-coa + dodecanoyl-coa (n-c12:0coa) in the mitochondrion. acetyl-CoA C-acyltransferase (n-C14:0), encoded by Acaa2 or Hadhb or Scp2.
- FAD + dodecanoyl-coa (n-c12:0coa) -> FADH2 + trans-dodec-2-enoyl-coa in the mitochondrion. acyl-CoA dehydrogenase (n-C12:0), encoded by Acadm or Acadl or Acadvl.
- h2o + trans-dodec-2-enoyl-coa <-> (s)-3-hydroxydodecanoyl-coa in the mitochondrion. 3-hydroxyacyl-CoA dehydratase (n-C12:0), encoded by Hadha.
- NAD+ + (s)-3-hydroxydodecanoyl-coa -> H+ + NADH + 3-oxododecanoyl-coa in the mitochondrion. 3-hydroxyacyl-CoA dehydrogenase (n-C12:0), encoded by Hadha or Ehhadh or Hadh or Hsd17b10 or Hadhb.
- CoA + 3-oxododecanoyl-coa -> acetyl-coa + decanoyl-coa (n-c10:0coa) in the mitochondrion. acetyl-CoA C-acyltransferase (n-C12:0), encoded by Acaa2 or Hadhb.
- h2o + decanoyl-coa (n-c10:0coa) -> CoA + H+ + decanoate (n-c10:0) in the mitochondrion. mitochondrial acyl-CoA thioesterase (C10:0), encoded by Acot7 or Them4 or Acot13.
- CoA + atp c10h12n5o13p3 + decanoate (n-c10:0) -> amp c10h12n5o7p + diphosphate + decanoyl-coa (n-c10:0coa) in the mitochondrion. fatty-acid--CoA ligase (n-C10:0), mitochondrial, encoded by LOC100767739 or LOC100755056 or Acsm3 or LOC100767354 or LOC100755162.
- FAD + decanoyl-coa (n-c10:0coa) -> FADH2 + trans-dec-2-enoyl-coa in the mitochondrion. acyl-CoA dehydrogenase (n-C10:0), encoded by Acadm or Acadl or Acadvl.
- trans-dodec-2-enoyl-coa <-> 3Z-dodecenoyl-CoA in the mitochondrion. dodecenoyl-Coenzyme A delta isomerase, encoded by Eci1 or LOC100773350 or Eci2.
- h2o + CoA + NAD+ + 3Z-dodecenoyl-CoA -> acetyl-coa + H+ + NADH + decanoyl-coa (n-c10:0coa) in the mitochondrion. Beta oxidation fatty acid, encoded by (Eci1 or LOC100773350 or Eci2) and Hadha and Hadhb.
- NADP+ + dodecanoyl-coa (n-c12:0coa) <-> H+ + NADPH + trans-dodec-2-enoyl-coa in the mitochondrion. trans-Dodec-2-enoyl-CoA reductase Fatty acid elongation in mitochondria EC:1.3.1.38, encoded by Pecr or Mecr.
- NADP+ + tetradecanoyl-coa (n-c14:0coa) <-> H+ + NADPH + (2e)-tetradecenoyl coenzyme a in the mitochondrion. trans-Tetradec-2-enoyl-CoA reductase Fatty acid elongation in mitochondria EC:1.3.1.38, encoded by Pecr or Mecr.
- h2o + CoA + NAD+ + FAD + tetradecanoyl-coa (n-c14:0coa) -> acetyl-coa + H+ + NADH + FADH2 + dodecanoyl-coa (n-c12:0coa) in the mitochondrion. Beta oxidation of long chain fatty acid, encoded by Acadl and (Echs1 or Hadh or Hadha) and (Acaa2 or Hadhb).
- FAD + palmitoyl-coa (n-c16:0coa) -> FADH2 + trans-hexadec-2-enoyl-coa in the mitochondrion. Palmitoyl Coenzyme A:Oxygen 2-Oxidoreductase, encoded by Acadm or Acadl or Acadvl or Acad9.
- h2o + trans-hexadec-2-enoyl-coa <-> (s)-3-hydroxyhexadecanoyl-coa in the mitochondrion. 3-hydroxyacyl-CoA dehydratase (n-C16:0), encoded by Hadha.
- NAD+ + (s)-3-hydroxyhexadecanoyl-coa -> H+ + NADH + 3-oxohexadecanoyl-coa in the mitochondrion. 3-hydroxyacyl-CoA dehydrogenase (n-C16:0), encoded by Hsd17b10 or Hadha or Hadh.
- 4 h2o + 4 CoA + 4 NAD+ + 3 FAD + trans-hexadec-2-enoyl-coa -> 4 acetyl-coa + 4 H+ + 4 NADH + 3 FADH2 + octanoyl-coa (n-c8:0coa) in the mitochondrion. Beta Oxidation Fatty Acid, encoded by Acadm or Acads.

Subsystem: FATTY ACID METABOLISM